One subsystem of EMBL GEMs Streptococcus uberis 0140J, a genome-scale metabolic model of Streptococcus uberis 0140J: 3 reactions and 2 genes.
The model file names no subsystems; reactions are grouped by the subsystem or pathway that their identifiers have in BiGG, VMH, KEGG or MetaCyc, so a group may be only a fragment of its pathway.

reaction | equation | compartment | EC | gene rule | PMID
Murein polymerizing transglycosylase | 2 Undecaprenyl-diphospho-N-acetylmuramoyl-(N-acetylglucosamine)-L-ala-D-glu-meso-2,6-diaminopimeloyl-D-ala-D-ala [cytosol] -> 2 H+ [cytosol] + 2 Undecaprenyl diphosphate [cytosol] + Two linked disacharide pentapeptide murein units (uncrosslinked, middle of chain) [periplasm] | several | - | WP_015912026.1 | -
Murein D,D-carboxypeptidase (murein5p5p) (periplasm) | H2O + Two linked disacharide pentapeptide murein units (uncrosslinked, middle of chain) -> D-Alanine + Two linked disacharide pentapeptide and tetrapeptide murein units (uncrosslinked, middle of chain) | periplasm | 3.4.16.4 | WP_012657887.1 | -
Murein D,D-carboxypeptidase (murein5p4p) (periplasm) | H2O + Two linked disacharide pentapeptide and tetrapeptide murein units (uncrosslinked, middle of chain) -> D-Alanine + Two linked disacharide tetrapeptide murein units (uncrosslinked, middle of chain) | periplasm | 3.4.16.4 | WP_012657887.1 | -

Genes: WP_012657887.1, WP_015912026.1

Subsystem: Murein Biosynthesis